Exopolysaccharide biosynthesis - Streptococcus pyogenes M1 476 (serotype M1)
KEGG pathway spym00543
Organism: Streptococcus pyogenes M1 476 (serotype M1) (Prokaryotes > Bacteria > Bacilli > Streptococcus)
The steps and any description are KEGG's general ones. This genome's genes are matched to them by orthology.
Only part of this genome's gene assignments is listed here.
Class: Metabolism > Glycan biosynthesis and metabolism

[Genes]
- cysE (M1GAS476_0279): serine acetyltransferase [K00640; EC 2.3.1.30]
- M1GAS476_1717: undecaprenyl-phosphate alpha-N-acetylglucosaminephosphotransferase [K02851; EC 2.7.8.33, 2.7.8.35]
